C_ramosum (cdanielmachado/carveme_paper): Starch and sucrose metabolism
Organism: an organism or community that the file does not name
5 reactions and 7 genes.
The model file names no subsystems; reactions are grouped by the subsystem or pathway that their identifiers have in BiGG, VMH, KEGG or MetaCyc, so a group may be only a fragment of its pathway.

- H2O + Cellobiose -> 2 D-Glucose in the cytosol. Beta-glucosidase (EC 3.2.1.74), encoded by EDS19468_1.
- ATP + H2O + Cellobiose -> ADP + D-Glucose 6-phosphate + D-Glucose + H+ in the cytosol. Beta-glucoside kinase, encoded by EDS17392_1.
- H2O + Alpha,alpha'-Trehalose 6-phosphate -> D-Fructose + D-Glucose 6-phosphate in the cytosol. Beta-fructofuranosidase, encoded by EDS18782_1.
- H2O + Maltose 6'-phosphate -> D-Glucose 6-phosphate + D-Glucose in the cytosol. Maltose 6  phosphate glucosidase (EC 3.2.1.122), encoded by EDS18943_1.
- H2O + Maltose -> 2 D-Glucose in the cytosol. Alpha glucosidase (EC 3.2.1.20), encoded by EDS17078_1 or EDS17877_1 or EDS18473_1.

Genes: EDS19468_1, EDS17392_1, EDS18782_1, EDS18943_1, EDS17078_1, EDS17877_1, EDS18473_1